AGORA 1.03 Lactococcus raffinolactis 4877: Glutathione metabolism
Organism: Lactococcus raffinolactis 4877
3 reactions and 3 genes.

reaction | equation | compartment | EC | gene rule | PMID
AMPTASECG: Alanyl Aminopeptidase (Cys-Gly) | L-cysteinylglycine + H2O → L-cysteine + Glycine | cytosol | 3.4.11.1, 3.4.11.2, 3.4.11.23 | g.25584.CDS.516 or g.25584.CDS.990 | -
GLUCYS: Gamma-Glutamylcysteine Synthetase | ATP + L-cysteine + L-glutamate(1-) → ADP + gamma-L-Glutamyl-L-cysteine + H+ + phosphate | cytosol | 6.3.2.2 | g.25584.CDS.515 | -
GTHS: Glutathione Synthetase | ATP + gamma-L-Glutamyl-L-cysteine + Glycine → ADP + Reduced glutathione + H+ + phosphate | cytosol | 6.3.2.3 | g.25584.CDS.515 | -

Genes: g.25584.CDS.516, g.25584.CDS.990, g.25584.CDS.515